One subsystem of Lactobacillus jensenii IM3 (Tjmoutinho/Lactobacillus), a genome-scale metabolic model of Lactobacillus jensenii IM3: 16 reactions and 3 genes.
The model file names no subsystems; reactions are grouped by the subsystem or pathway that their identifiers have in BiGG, VMH, KEGG or MetaCyc, so a group may be only a fragment of its pathway.

- 2 H2O + 2 ATP + 2 L-Glutamine + Cobyrinate ⇌ 2 ADP + 2 Phosphate + 2 L-Glutamate + 2 H+ + Cob(II)yrinate diamide in the cytosol. cobyrinate:L-glutamine amido-ligase (ADP-forming) (EC 6.3.5.11), encoded by 1434657_._3_._peg_._32.
- ATP + L-Glutamate + tRNA-Glu → PPi + AMP + H+ + L-Glutamyl-tRNA-Glu in the cytosol. L-Glutamate:tRNA(Glu) ligase (AMP-forming) (EC 6.1.1.17, 6.1.1.24), encoded by 1434657_._3_._peg_._609.
- ATP + H+ + Cobinamide → Triphosphate + Adenosyl cobinamide in the cytosol. ATP:cobinamide Cobeta-adenosyltransferase (EC 2.5.1.17), no gene assigned.
- ATP + Adenosyl cobinamide → ADP + H+ + Adenosyl cobinamide phosphate in the cytosol. Adenosyl cobinamide kinase (EC 2.7.1.156), no gene assigned.
- GTP + Adenosyl cobinamide phosphate → PPi + H+ + Adenosylcobinamide-GDP in the cytosol. Adenosyl cobinamide phosphate guanyltransferase (EC 2.7.7.62), no gene assigned.
- alpha-Ribazole + Adenosylcobinamide-GDP → H+ + GMP + Calomide in the cytosol. Adenosylcobalamin 5'-phosphate synthase (EC 2.7.8.26), no gene assigned.
- 6 H2O + 2 Protoporphyrin → 3 O2 + 2 ProtoporphyrinogenIX in the cytosol. Protoporphyrinogen-IX:oxygen oxidoreductase (EC 1.3.3.4), no gene assigned.
- 2 H2O + 2 CO2 + ProtoporphyrinogenIX → O2 + 2 H+ + CoproporphyrinogenIII in the cytosol. Coproporphyrinogen:oxygen oxidoreductase(decarboxylating) (EC 1.3.3.3), no gene assigned.
- 4 CO2 + CoproporphyrinogenIII → 4 H+ + UroporphyrinogenIII in the cytosol. Uroporphyrinogen-III carboxy-lyase (EC 4.1.1.37), no gene assigned.
- 2 S-Adenosyl-L-methionine + UroporphyrinogenIII → 2 S-Adenosyl-homocysteine + H+ + Precorrin 2 in the cytosol. S-Adenosyl-L-methionine:uroporphyrin-III C-methyltransferase (EC 2.1.1.107), no gene assigned.
- NAD + Precorrin 2 → NADH + 2 H+ + Sirohydrochlorin in the cytosol. S-Adenosyl-L-methionine:uroporphyrin-III C-methyltransferase (EC 1.3.1.76), no gene assigned.
- Sirohydrochlorin + Fe2+ → 2 H+ + Siroheme in the cytosol. S-Adenosyl-L-methionine:uroporphyrin-III C-methyltransferase (EC 4.99.1.4), no gene assigned.
- 2 H2O + 4 fe3 → O2 + 4 H+ + 4 Fe2+ in the cytosol. Fe(II):oxygen oxidoreductase (EC 1.16.3.1), no gene assigned.
- Protoporphyrin + Fe2+ ⇌ Heme + 2 H+ in the cytosol. protoheme ferro-lyase (protoporphyrin-forming) (EC 4.99.1.1), encoded by 1434657_._3_._peg_._1451.
- Nicotinate ribonucleotide + Dimethylbenzimidazole → H+ + Niacin + alpha-Ribazole 5'-phosphate in the cytosol. Nicotinate-nucleotide:dimethylbenzimidazole phospho-D-ribosyltransferase (EC 2.4.2.21), no gene assigned.
- H2O + alpha-Ribazole 5'-phosphate → Phosphate + alpha-Ribazole in the cytosol. alpha-ribazole 5-phosphate phosphatase (EC 3.1.3.73), no gene assigned.

Genes: 1434657_._3_._peg_._609, 1434657_._3_._peg_._32, 1434657_._3_._peg_._1451

Subsystem: Porphyrin and chlorophyll metabolism